One subsystem of Generated by homology with MetaCyc database (JunGeng/Microbiota-D3), a genome-scale metabolic model of Streptococcus thermophilus JIM 8232: 6 reactions and 6 genes.

- beta-D-fructose 1,6-bisphosphate ⇌ glycerone phosphate + D-glyceraldehyde 3-phosphate in the system. fructose-bisphosphate aldolase;fructose-1,6-bisphosphate aldolase;D-fructose-1,6-bisphosphate D-glyceraldehyde-3-phosphate-lyase (glycerone-phosphate-forming);fructose bisphosphate aldolase;D-fructose 1,6-bisphosphate aldolase (EC 4.1.2.13), encoded by WP_014608782.1.
- D-glyceraldehyde 3-phosphate ⇌ glycerone phosphate in the system. triose phosphate isomerase;D-glyceraldehyde-3-phosphate aldose-ketose-isomerase;triosephosphate isomerase;triose-phosphate isomerase (EC 5.3.1.1), encoded by tpiA [WP_002946314.1].
- D-glyceraldehyde 3-phosphate + NAD+ + phosphate ⇌ 3-phospho-D-glyceroyl-phosphate + NADH + H+ in the system. glyceraldehyde-3-phosphate dehydrogenase;NAD-dependent glyceraldehyde-3-phosphate dehydrogenase;NAD+-dependent glyceraldehyde-3-phosphate dehydrogenase;glyceraldehyde 3-phosphate dehydrogenase (EC 1.2.1.12), encoded by WP_014621967.1.
- ATP + 3-phospho-D-glycerate ⇌ ADP + 3-phospho-D-glyceroyl-phosphate in the system. phosphoglycerate kinase;3-phosphoglycerate kinase (EC 2.7.2.3), encoded by WP_011681644.1.
- 2-phospho-D-glycerate ⇌ phosphoenolpyruvate + H2O in the system. enolase;phosphoglycerate enolase;phosphopyruvate hydratase (EC 4.2.1.11), encoded by WP_011680939.1.
- D-glucose-6-phosphate ⇌ beta-D-fructofuranose 6-phosphate in the system. phosphohexose isomerase;phosphoglucose isomerase;glucose-6-phosphate isomerase;Glucose-6-phosphate isomerase;glucose 6-phosphate isomerase (EC 5.3.1.9), encoded by WP_014621107.1.

Subsystem: gluconeogenesis I